One subsystem of TBE6-bin-01 (celawson87/reverseEcology), a genome-scale metabolic model of an organism or community that the file does not name: 14 reactions and 21 genes.
The model file names no subsystems; reactions are grouped by the subsystem or pathway that their identifiers have in BiGG, VMH, KEGG or MetaCyc, so a group may be only a fragment of its pathway.

1. 5-Amino-2-oxopentanoate:2-oxoglutarate aminotransferase, EC 2.6.1.9
   2-Oxoglutarate + L-histidinol-phosphate <=> L-Glutamate + imidazole acetol-phosphate  (cytosol)
   Genes: TBE6-bin-01_CDS_2168 or TBE6-bin-01_CDS_2167

2. N-Formimino-L-glutamate formiminohydrolase, EC 3.5.3.8
   L-Glutamate + Formamide => H2O + N-Formimino-L-glutamate  (cytosol)
   Genes: TBE6-bin-01_CDS_1483 or TBE6-bin-01_CDS_2185 or TBE6-bin-01_CDS_1374

3. 5-Formiminotetrahydrofolate:L-glutamate N-formiminotransferase, EC 2.1.2.5
   L-Glutamate + 5-Formiminotetrahydrofolate <=> Tetrahydrofolate + N-Formimino-L-glutamate  (cytosol)
   Genes: TBE6-bin-01_CDS_2443

4. 1 5 phospho D ribosyl ATP diphosphate phospho alpha D ribosyl transferase, EC 2.4.2.17
   ATP + PRPP => PPi + H+ + Phosphoribosyl-ATP  (cytosol)
   Genes: TBE6-bin-01_CDS_2439

5. Phosphoribosyl-ATP pyrophosphohydrolase, EC 3.6.1.31
   H2O + Phosphoribosyl-ATP => PPi + 2 H+ + Phosphoribosyl-AMP  (cytosol)
   Genes: TBE6-bin-01_CDS_2440 and TBE6-bin-01_CDS_2447

6. 1-(5-phospho-D-ribosyl)-AMP 1,6-hydrolase, EC 3.5.4.19
   H2O + Phosphoribosyl-AMP <=> phosphoribosylformiminoaicar-phosphate  (cytosol)
   Genes: TBE6-bin-01_CDS_2447 and TBE6-bin-01_CDS_2440

7. N 5 Phospho D ribosylformimino 5 amino 1 5 phospho D ribosyl 4 imidazolecarboxamide ketol isomerase, EC 5.3.1.16
   H+ + phosphoribosylformiminoaicar-phosphate <=> phosphoribulosylformimino-AICAR-phosphate  (cytosol)
   Genes: TBE6-bin-01_CDS_2445

8. Imidazole-glycerol-3-phosphate synthase, EC 2.4.2.-, 4.1.3.-, 4.3.2.10
   L-Glutamine + phosphoribulosylformimino-AICAR-phosphate => L-Glutamate + 2 H+ + D-erythro-imidazol-glycerol-phosphate + AICAR  (cytosol)
   Genes: TBE6-bin-01_CDS_2444 and TBE6-bin-01_CDS_2446

9. D-erythro-1-(Imidazol-4-yl)glycerol 3-phosphate hydro-lyase, EC 4.2.1.19
   D-erythro-imidazol-glycerol-phosphate => H2O + imidazole acetol-phosphate  (cytosol)
   Genes: TBE6-bin-01_CDS_2169

10. L-Histidinol-phosphate phosphohydrolase, EC 3.1.3.15
   H2O + L-histidinol-phosphate => Phosphate + L-Histidinol  (cytosol)
   Genes: TBE6-bin-01_CDS_1549

11. L-Histidinol:NAD+ oxidoreductase, EC 1.1.1.23
   NAD + L-Histidinol <=> NADH + H+ + L-Histidinal  (cytosol)
   Genes: TBE6-bin-01_CDS_2166 or TBE6-bin-01_CDS_2166

12. L-Histidinal:NAD+ oxidoreductase, EC 1.1.1.23
   H2O + NAD + L-Histidinal => NADH + 2 H+ + L-Histidine  (cytosol)
   Genes: TBE6-bin-01_CDS_2166 or TBE6-bin-01_CDS_2166

13. L histidine carboxy lyase histamine forming, EC 4.1.1.22, 4.1.1.28
   H+ + L-Histidine <=> CO2 + Histamine  (cytosol)
   Genes: TBE6-bin-01_CDS_2629 or TBE6-bin-01_CDS_1251

14. Imidazole acetaldehyde:NAD+ oxidoreductase, EC 1.2.1.3
   H2O + NAD + Imidazole acetaldehyde => NADH + 2 H+ + 4-Imidazoleacetate  (cytosol)
   Genes: TBE6-bin-01_CDS_1401 or TBE6-bin-01_CDS_1952 or TBE6-bin-01_CDS_1829 or TBE6-bin-01_CDS_1953

Genes: TBE6-bin-01_CDS_2168, TBE6-bin-01_CDS_2167, TBE6-bin-01_CDS_2439, TBE6-bin-01_CDS_1549, TBE6-bin-01_CDS_2166, TBE6-bin-01_CDS_2447, TBE6-bin-01_CDS_2440, TBE6-bin-01_CDS_2445, TBE6-bin-01_CDS_2444, TBE6-bin-01_CDS_2446, TBE6-bin-01_CDS_1401, TBE6-bin-01_CDS_1952, TBE6-bin-01_CDS_1829, TBE6-bin-01_CDS_1953, TBE6-bin-01_CDS_1483, TBE6-bin-01_CDS_2185, TBE6-bin-01_CDS_1374, TBE6-bin-01_CDS_2629, TBE6-bin-01_CDS_1251, TBE6-bin-01_CDS_2169, TBE6-bin-01_CDS_2443

Subsystem: Histidine metabolism